xyloglucan degradation II (exoglucanase) in an organism or community that the file does not name
Subsystem of bin1 (pavan-kumar-s/community_modelling), a genome-scale metabolic model of an organism or community that the file does not name. It holds 14 reactions and 2 genes.

1. glycosyl hydrolase family 35 protein (rxn01228_c0), EC 3.2.1.23
   H2O + Lactose-6-phosphate → Phosphate + LACT  (cytosol)
   Genes: NODE_1_1225569_1228613 or NODE_2_615997_618975

2. Lactose galactohydrolase (rxn00816_c0), EC 3.2.1.108
   H2O + LACT → D-Glucose + Galactose  (cytosol)
   Genes: NODE_1_1225569_1228613 or NODE_2_615997_618975

3. Lactose galactohydrolase (rxn15230_c0), EC 3.2.1.108
   H2O + LACT → Galactose + ALPHA-D-GLUCOSE  (cytosol)
   Genes: NODE_1_1225569_1228613 or NODE_2_615997_618975

4. beta-D-Galactosyl-1,4-beta-D-glucosylceramide galactohydrolase (rxn02409_c0), EC 3.2.1.23
   H2O + LacCer → beta D-Galactose + Glucocerebroside  (cytosol)
   Genes: NODE_1_1225569_1228613 or NODE_2_615997_618975

5. 3-Ketolactose galactohydrolase (rxn03273_c0), EC 3.2.1.23
   H2O + 3-Ketolactose → beta-D-Glucose + 3-Keto-beta-D-galactose  (cytosol)
   Genes: NODE_1_1225569_1228613 or NODE_2_615997_618975

6. Gal-beta1->3GalNAc-beta1->4Gal-beta1->4Glc-beta1->1'Cer galactohydrolase (rxn03462_c0), EC 3.2.1.23
   H2O + GA1 → Galactose + GA2  (cytosol)
   Genes: NODE_1_1225569_1228613 or NODE_2_615997_618975

7. glycosyl hydrolase family 35 protein (rxn06751_c0), EC 3.2.1.23
   H2O + GM1 ⇌ Galactose + GM2  (cytosol)
   Genes: NODE_1_1225569_1228613 or NODE_2_615997_618975

8. beta-D-Galactosyl-1,4-beta-D-glucosylceramide galactohydrolase (rxn11567_c0), EC 3.2.1.23
   H2O + LacCer → Galactose + Glucocerebroside  (cytosol)
   Genes: NODE_1_1225569_1228613 or NODE_2_615997_618975

9. D-Galactosyl-N-acetyl-D-galactosaminyl-(N-acetylneuraminyl)-D- galactosyl-D-glucosylceramide galactohydrolase (rxn11612_c0), EC 3.2.1.23
   H2O + GM1 → Galactose + GM2  (cytosol)
   Genes: NODE_1_1225569_1228613 or NODE_2_615997_618975

10. R06099 (rxn15402_c0), EC 3.2.1.23
   H2O + LacCer → Glucocerebroside + alpha-D-Galactose  (cytosol)
   Genes: NODE_1_1225569_1228613 or NODE_2_615997_618975

11. D-Galactosyl-N-acetyl-D-galactosaminyl-(N-acetylneuraminyl)-D- galactosyl-D-glucosylceramide galactohydrolase (rxn15483_c0), EC 3.2.1.23
   H2O + GM1 → beta D-Galactose + GM2  (cytosol)
   Genes: NODE_1_1225569_1228613 or NODE_2_615997_618975

12. D-Galactosyl-N-acetyl-D-galactosaminyl-(N-acetylneuraminyl)-D- galactosyl-D-glucosylceramide galactohydrolase (rxn15484_c0), EC 3.2.1.23
   H2O + GM1 → GM2 + alpha-D-Galactose  (cytosol)
   Genes: NODE_1_1225569_1228613 or NODE_2_615997_618975

13. Gal-beta1->3GalNAc-beta1->4Gal-beta1->4Glc-beta1->1'Cer galactohydrolase (rxn15513_c0), EC 3.2.1.23
   H2O + GA1 → beta D-Galactose + GA2  (cytosol)
   Genes: NODE_1_1225569_1228613 or NODE_2_615997_618975

14. Gal-beta1->3GalNAc-beta1->4Gal-beta1->4Glc-beta1->1'Cer galactohydrolase (rxn15514_c0), EC 3.2.1.23
   H2O + GA1 → GA2 + alpha-D-Galactose  (cytosol)
   Genes: NODE_1_1225569_1228613 or NODE_2_615997_618975

Genes: NODE_1_1225569_1228613, NODE_2_615997_618975